A KEGG organism pathway
Organism: Burkholderia humptydooensis 2002721687 (Prokaryotes > Bacteria > Betaproteobacteria > Burkholderia)
Projected from a reference pathway through KEGG orthologs, so not all of it need apply to this organism.

Reaction sequence 1
1. D-Galactonate => 2-Dehydro-3-deoxy-D-galactonate. D-Galactonate <=> 2-Dehydro-3-deoxy-D-galactonate + H2O (R03033, EC 4.2.1.6). Catalysed by galactonate dehydratase: BW21_3236.
2. 2-Dehydro-3-deoxy-D-galactonate => 2-Dehydro-3-deoxy-6-phospho-D-galactonate. ATP + 2-Dehydro-3-deoxy-D-galactonate <=> ADP + 2-Dehydro-3-deoxy-6-phospho-D-galactonate (R03387, EC 2.7.1.58). Catalysed by 2-dehydro-3-deoxygalactonokinase: BW21_733.
3. 2-Dehydro-3-deoxy-6-phospho-D-galactonate => D-Glyceraldehyde 3-phosphate. 2-Dehydro-3-deoxy-6-phospho-D-galactonate <=> Pyruvate + D-Glyceraldehyde 3-phosphate (R01064, EC 4.1.2.21). Catalysed by 2-dehydro-3-deoxyphosphogalactonate aldolase: BW21_734.
4. D-Glyceraldehyde 3-phosphate => 3-Phospho-D-glyceroyl phosphate. D-Glyceraldehyde 3-phosphate + Orthophosphate + NAD+ <=> 3-Phospho-D-glyceroyl phosphate + NADH + H+ (R01061, EC 1.2.1.12). Catalysed by glyceraldehyde 3-phosphate dehydrogenase (phosphorylating): gap (BW21_752).
5. 3-Phospho-D-glyceroyl phosphate => 3-Phospho-D-glycerate. ATP + 3-Phospho-D-glycerate <=> ADP + 3-Phospho-D-glyceroyl phosphate (R01512, EC 2.7.2.3). Catalysed by phosphoglycerate kinase: BW21_3166.

Reaction sequence 2 (genes listed for only part of it)
1. D-Galactose <=> alpha-D-Galactose (R10619, EC 5.1.3.3). Catalysed by aldose 1-epimerase: BW21_1974, BW21_740.
2. alpha-D-Galactose => alpha-D-Galactose 1-phosphate. Reaction R01092. No gene is listed for this step.
3. alpha-D-Galactose 1-phosphate + UDP-glucose <=> UDP-alpha-D-galactose + D-Glucose 1-phosphate. Reaction R00955. No gene is listed for this step.
4. UDP-alpha-D-galactose <=> UDP-glucose. UDP-glucose <=> UDP-alpha-D-galactose (R00291, EC 5.1.3.2). Catalysed by UDP-glucose 4-epimerase: galE (BW21_1029), BW21_2007.

Further reactions
Galactitol => D-Tagatose. Galactitol + NAD+ <=> D-Tagatose + NADH + H+ (R02928, EC 1.1.1.16). Catalysed by galactitol 2-dehydrogenase / sorbitol dehydrogenase: BW21_3137.
D-Tagatose 6-phosphate <=> D-Tagatose 1,6-bisphosphate. D-Tagatose 6-phosphate + ATP <=> D-Tagatose 1,6-bisphosphate + ADP (R03236, EC 2.7.1.11). Catalysed by 6-phosphofructokinase 2: BW21_4573.
D-Tagatose 1,6-bisphosphate <=> Glycerone phosphate + D-Glyceraldehyde 3-phosphate (R01069, EC 4.1.2.40). Catalysed by D-tagatose-1,6-bisphosphate aldolase subunit GatZ/KbaZ: BW21_3135.
D-Tagatose 6-phosphate <=> D-Tagatose 1,6-bisphosphate. CTP + D-Tagatose 6-phosphate <=> CDP + D-Tagatose 1,6-bisphosphate (R03237, EC 2.7.1.11). Catalysed by 6-phosphofructokinase 2: BW21_4573.
D-Tagatose 6-phosphate <=> D-Tagatose 1,6-bisphosphate. UTP + D-Tagatose 6-phosphate <=> UDP + D-Tagatose 1,6-bisphosphate (R03238, EC 2.7.1.11). Catalysed by 6-phosphofructokinase 2: BW21_4573.
D-Tagatose 6-phosphate <=> D-Tagatose 1,6-bisphosphate. ITP + D-Tagatose 6-phosphate <=> IDP + D-Tagatose 1,6-bisphosphate (R03239, EC 2.7.1.11). Catalysed by 6-phosphofructokinase 2: BW21_4573.
alpha-D-Glucose <=> alpha-D-Glucose 6-phosphate. ATP + alpha-D-Glucose <=> ADP + alpha-D-Glucose 6-phosphate (R01786, EC 2.7.1.2). Catalysed by glucokinase: glk (BW21_1102).
Galactan => D-Galactose. Galactan + H2O <=> D-Galactose + Galactan (R01105, EC 3.2.1.23). Catalysed by beta-galactosidase: BW21_2230, BW21_3659.
D-Glucose 1-phosphate <=> UDP-glucose. UTP + D-Glucose 1-phosphate <=> Diphosphate + UDP-glucose (R00289, EC 2.7.7.9). Catalysed by UTP--glucose-1-phosphate uridylyltransferase: galU (BW21_2342), galU (BW21_3733), galU (BW21_5720), galU (BW21_930).
D-Glucose 1-phosphate <=> alpha-D-Glucose 6-phosphate (R00959, EC 5.4.2.2). Catalysed by phosphomannomutase / phosphoglucomutase: BW21_1033.

Compounds on the reference map, across all species
UDP-glucose; D-Glucose; UDP-alpha-D-galactose; D-Fructose 6-phosphate; Sucrose; D-Fructose; D-Glucose 1-phosphate; Glycerone phosphate; Glycerol; D-Glyceraldehyde 3-phosphate; D-Galactose; myo-Inositol; D-Mannose; Lactose; alpha-D-Glucose; alpha-D-Galactose 1-phosphate; Raffinose; D-Glyceraldehyde; alpha-D-Glucose 6-phosphate; D-Sorbitol; D-Tagatose; D-Galactonate; alpha-D-Galactose; D-Tagatose 6-phosphate; D-Galactose 6-phosphate; N-Acetyl-D-galactosamine; 2-Dehydro-3-deoxy-D-galactonate; alpha-D-Galactosyl-(1->3)-1D-myo-inositol; 2-Dehydro-3-deoxy-6-phospho-D-galactonate; Stachyose; Galactitol; D-Galactosamine; D-Galactono-1,5-lactone; D-Galactono-1,4-lactone; UDP-alpha-D-galactofuranose; D-Tagatose 1,6-bisphosphate; Lactose 6'-phosphate; Melibiitol; Epimelibiose; 3-beta-D-Galactosyl-sn-glycerol; Melibiose; D-Gal alpha 1->6D-Gal alpha 1->6D-Glucose; Galactan; Galactitol 1-phosphate; N-Acetyl-D-galactosamine 6-phosphate; D-Galactosamine 6-phosphate

The pathway described above: Galactose metabolism - Burkholderia humptydooensis 2002721687
KEGG pathway bul00052
Class: Metabolism > Carbohydrate metabolism

Modules complete in this genome
Galactonate degradation, De Ley-Doudoroff pathway, galactonate => glycerate-3P (M00552)

Related pathways
Glycolysis / Gluconeogenesis; Pentose phosphate pathway; Pentose and glucuronate interconversions; Fructose and mannose metabolism; Amino sugar and nucleotide sugar metabolism
